azospira_genomic (mishakula-group/community_sampling): ARGSYN-SUCC-PWY
Organism: an organism or community that the file does not name
5 reactions and 6 genes.
The model file names no subsystems; reactions are grouped by the subsystem or pathway that their identifiers have in BiGG, VMH, KEGG or MetaCyc, so a group may be only a fragment of its pathway.

reaction | equation | compartment | EC | gene rule | PMID
hydrogen-carbonate:L-glutamine amido-ligase (ADP-forming, carbamate-phosphorylating) | H2O0 [oryzae_c] + 2 ATP0 [oryzae_c] + L-Glutamine0 [oryzae_c] + H2CO30 [oryzae_c] + 0.01 oryzae_CBPS_oryzae_c upper bound [fraction_reaction] => Phosphate0 [oryzae_c] + 2 H+0 [oryzae_c] + 2 ADP0 [oryzae_c] + L-Glutamate0 [oryzae_c] + Carbamoylphosphate0 [oryzae_c] | several | 6.3.5.5, 2.7.2.9 | oryzae_NC_016616_1_3281419_3278219 and oryzae_NC_016616_1_3282553_3281447 | -
N2-succinyl-L-ornithine:2-oxoglutarate 5-aminotransferase | 2-Oxoglutarate0 [oryzae_c] + N2-Succinyl-L-ornithine0 [oryzae_c] + 0.01 oryzae_SOTA_oryzae_c upper bound [fraction_reaction] <=> L-Glutamate0 [oryzae_c] + N-Succinyl-L-glutamate 5-semialdehyde0 [oryzae_c] + 0.01 oryzae_SOTA_oryzae_c lower bound [fraction_reaction] | several | 2.6.1.81 | NC_016616_1_20632_21756 [oryzae_NC_016616_1_20632_21756] or oryzae_NC_016616_1_3491978_3490794 | -
L-Citrulline:L-aspartate ligase (AMP-forming) | ATP0 [oryzae_c] + L-Aspartate0 [oryzae_c] + Citrulline0 [oryzae_c] + 0.01 oryzae_rxn01434_oryzae_c0_oryzae_c upper bound [fraction_reaction] => PPi0 [oryzae_c] + 2 H+0 [oryzae_c] + AMP0 [oryzae_c] + L-Argininosuccinate0 [oryzae_c] | several | 6.3.4.5 | oryzae_NC_016616_1_3489812_3488637 | -
2-(Nomega-L-arginino)succinate arginine-lyase (fumarate-forming) | L-Argininosuccinate0 [oryzae_c] + 0.01 oryzae_rxn00802_oryzae_c0_oryzae_c upper bound [fraction_reaction] <=> Fumarate0 [oryzae_c] + L-Arginine0 [oryzae_c] + 0.01 oryzae_rxn00802_oryzae_c0_oryzae_c lower bound [fraction_reaction] | several | 4.3.2.1 | oryzae_NC_016616_1_109168_110523 | -
R07641 | NH30 [oryzae_c] + 2 ATP0 [oryzae_c] + H2CO30 [oryzae_c] + 0.01 oryzae_CBPSam_oryzae_c upper bound [fraction_reaction] => Phosphate0 [oryzae_c] + 2 H+0 [oryzae_c] + 2 ADP0 [oryzae_c] + Carbamoylphosphate0 [oryzae_c] | several | 6.3.5.5, 2.7.2.9 | oryzae_NC_016616_1_3281419_3278219 and oryzae_NC_016616_1_3282553_3281447 | -

Genes: oryzae_NC_016616_1_3281419_3278219, oryzae_NC_016616_1_3282553_3281447, oryzae_NC_016616_1_109168_110523, oryzae_NC_016616_1_3489812_3488637, NC_016616_1_20632_21756, oryzae_NC_016616_1_3491978_3490794